One subsystem of bsubtilis (hollowjellyfish0405/GEM-Analysis-gapseq-AlphaGEM-Zebrafish), a genome-scale metabolic model of an organism or community that the file does not name: 4 reactions and 3 genes.

1. AMP:diphosphate phospho-D-ribosyltransferase, EC 2.4.2.7
   PRPP + Adenine => PPi + H+ + AMP  (cytosol)
   Genes: sp_O34443_O34443 or sp_P37472_P37472

2. GMP:diphosphate 5-phospho-alpha-D-ribosyltransferase, EC 2.4.2.22
   PRPP + Guanine => PPi + H+ + GMP  (cytosol)
   Genes: sp_O34443_O34443 or sp_P37472_P37472 or sp_P42085_P42085

3. 1-(5'-Phosphoribosyl)-5-amino-4-imidazolecarboxamide:pyrophosphate phosphoribosyltransferase, EC 2.4.2.7
   PRPP + 5-Amino-4-imidazolecarboxyamide => PPi + H+ + AICAR  (cytosol)
   Genes: sp_O34443_O34443

4. adenine phosphoribosyltransferase, EC 2.4.2.7
   PPi + H+ + AICAR <=> PRPP + C04051  (cytosol)
   Genes: sp_O34443_O34443

Subsystem: adenine and adenosine salvage II